One subsystem of PlantCoreMetabolism v1.3.0 (lisa-schoenherr/BHAC_C3_C4_model), a genome-scale metabolic model of an organism or community that the file does not name: 4 reactions.

- NAD + PROPIONYL-COA -> H+ + NADH + ACRYLYL-COA in the peroxisome. PROPCOASYN-RXN:NIL (EC 1.3.99.3), no gene assigned.
- 3-HYDROXY-PROPIONYL-COA <-> H2O + 4 H+ + ACRYLYL-COA in the peroxisome. RXN-6383:NIL (EC 4.2.1.17), no gene assigned.
- 3-HYDROXY-PROPIONYL-COA + H2O -> 5 H+ + 3-HYDROXY-PROPIONATE + CO-A in the peroxisome. RXN-6384:NIL (EC 3.1.2.4), no gene assigned.
- 3-HYDROXY-PROPIONATE + NAD -> H+ + MALONATE-S-ALD + NADH in the mitochondrion. 3-HYDROXYPROPIONATE-DEHYDROGENASE-RXN:NIL (EC 1.1.1.59), no gene assigned.

Subsystem: &beta